Thiamine metabolism in Saccharomyces cerevisiae S288C
Subsystem of Results_151006_Anaerobic_0.25_iMM904_NADcorrected_1127_FTHFLm_g_m_n_c (tlawrence3/Tasmanian-Devil), a genome-scale metabolic model of Saccharomyces cerevisiae S288C. It holds 5 reactions.
The model file names no subsystems; reactions are grouped by the subsystem or pathway that their identifiers have in BiGG, VMH, KEGG or MetaCyc, so a group may be only a fragment of its pathway.

reaction | equation | compartment | EC | gene rule | PMID
4 amino 5 hydroxymethyl 2 methylpyrimidine synthetase | 5 amino 1 5 phospho D ribosyl imidazole => 4 Amino 5 hydroxymethyl 2 methylpyrimidine + Glycolaldehyde | cytosol | - | - | -
Thiamin phosphatase | Thiamin_monophosphate => Thiamin | cytosol | 3.1.3.2 | - | -
Thiaminase | Thiamin => 4 Amino 5 hydroxymethyl 2 methylpyrimidine + 4 Methyl 5 2 hydroxyethyl thiazole | cytosol | 3.5.99.2 | - | -
Thiazole phosphate synthesis  xylulose 5 phosphate   yeast specific | O Acetyl L homoserine + L_Cysteine + Glycine + D Xylulose 5 phosphate => 4_Aminobutanoate + 4 Methyl 5 2 phosphoethyl thiazole + Acetate + CO2 + Pyruvate | cytosol | - | - | -
Thiazole phosphate synthesis  ribose 5 phosphate   yeast specifc | O Acetyl L homoserine + L_Cysteine + Glycine + alpha D Ribose 5 phosphate => 4_Aminobutanoate + 4 Methyl 5 2 phosphoethyl thiazole + Acetate + CO2 + Pyruvate | cytosol | - | - | -